A KEGG organism pathway
Organism: Chiloscyllium punctatum (brownbanded bambooshark) (Eukaryotes > Animals > other Vertebrates > Cartilaginous fishes)
Genes are placed on KEGG's reference pathway by orthology. The organism may not use every step.

## Reaction sequence 1
Step 1: Ammonia => Carbamoyl phosphate. 2 ATP + Ammonia + CO2 + H2O <=> 2 ADP + Orthophosphate + Carbamoyl phosphate (R00149, EC 6.3.4.16). Catalysed by carbamoyl-phosphate synthase (ammonia): cps1 (140481962).
Step 2: Carbamoyl phosphate + L-Ornithine => L-Citrulline. Carbamoyl phosphate + L-Ornithine <=> Orthophosphate + L-Citrulline (R01398, EC 2.1.3.3). Catalysed by ornithine carbamoyltransferase: otc (140486242).
Step 3: L-Citrulline + L-Aspartate => N-(L-Arginino)succinate. ATP + L-Citrulline + L-Aspartate <=> AMP + Diphosphate + N-(L-Arginino)succinate (R01954, EC 6.3.4.5). Catalysed by argininosuccinate synthase: ass1 (140469333).
Step 4: N-(L-Arginino)succinate => L-Arginine + Fumarate. N-(L-Arginino)succinate <=> Fumarate + L-Arginine (R01086, EC 4.3.2.1). Catalysed by argininosuccinate lyase: asl (140491427).
Step 5: L-Arginine => L-Ornithine + Urea. L-Arginine + H2O <=> L-Ornithine + Urea (R00551, EC 3.5.3.1). Catalysed by arginase: arg2 (140476455), 140482842.

## Reaction sequence 2 (genes listed for only part of it)
Step 1: D-Fructose 6-phosphate + D-Glyceraldehyde 3-phosphate <=> D-Erythrose 4-phosphate + D-Xylulose 5-phosphate (R01067, EC 2.2.1.1). Catalysed by transketolase: 140483760.
Step 2: D-Erythrose 4-phosphate + D-Fructose 6-phosphate <=> Sedoheptulose 7-phosphate + D-Glyceraldehyde 3-phosphate. Sedoheptulose 7-phosphate + D-Glyceraldehyde 3-phosphate <=> D-Erythrose 4-phosphate + D-Fructose 6-phosphate (R08575, EC 2.2.1.2). Catalysed by transaldolase: taldo1 (140493588).
Step 3: Sedoheptulose 7-phosphate + D-Glyceraldehyde 3-phosphate <=> D-Ribose 5-phosphate + D-Xylulose 5-phosphate (R01641, EC 2.2.1.1). Catalysed by transketolase: 140483760.
Step 4: D-Xylulose 5-phosphate <=> D-Ribulose 5-phosphate. Reaction R01529. No gene is listed for this step.
Step 5: D-Ribulose 5-phosphate <=> D-Ribose 5-phosphate. D-Ribose 5-phosphate <=> D-Ribulose 5-phosphate (R01056, EC 5.3.1.6). Catalysed by ribose 5-phosphate isomerase A: rpia (140481181).

## Reaction sequence 3
Step 1: Oxaloacetate + Acetyl-CoA => Citrate. Citrate + CoA <=> Acetyl-CoA + H2O + Oxaloacetate (R00351, EC 2.3.3.1). Catalysed by citrate synthase: cs (140471150).
Step 2: Citrate => Isocitrate. Citrate <=> cis-Aconitate + H2O (R01325, EC 4.2.1.3). Catalysed by aconitate hydratase: aco1 (140488654), aco2 (140489233). Then: Isocitrate <=> cis-Aconitate + H2O (R01900, EC 4.2.1.3). Catalysed by aconitate hydratase: aco1, aco2. Alternatively: Citrate <=> Isocitrate (R01324, EC 4.2.1.3). Catalysed by aconitate hydratase: aco1, aco2.
Step 3: Isocitrate => 2-Oxoglutarate. Isocitrate + NADP+ <=> Oxalosuccinate + NADPH + H+ (R01899, EC 1.1.1.42). Catalysed by isocitrate dehydrogenase: idh2 (140468758), idh1 (140481990), 140483617. Then: Oxalosuccinate <=> 2-Oxoglutarate + CO2 (R00268, EC 1.1.1.42). Catalysed by isocitrate dehydrogenase: idh2, idh1, 140483617. Alternatively: Isocitrate + NADP+ <=> 2-Oxoglutarate + CO2 + NADPH + H+ (R00267, EC 1.1.1.42). Catalysed by isocitrate dehydrogenase: idh2, idh1, 140483617.

## Reaction sequence 4
Step 1: L-Glutamate => L-Glutamyl 5-phosphate. ATP + L-Glutamate <=> ADP + L-Glutamyl 5-phosphate (R00239, EC 2.7.2.11). Catalysed by delta-1-pyrroline-5-carboxylate synthetase: aldh18a1 (140463403).
Step 2: L-Glutamyl 5-phosphate => L-Glutamate 5-semialdehyde. L-Glutamate 5-semialdehyde + Orthophosphate + NADP+ <=> L-Glutamyl 5-phosphate + NADPH + H+ (R03313, EC 1.2.1.41). Catalysed by delta-1-pyrroline-5-carboxylate synthetase: aldh18a1.
Step 3: L-Glutamate 5-semialdehyde => (S)-1-Pyrroline-5-carboxylate. L-Glutamate 5-semialdehyde <=> (S)-1-Pyrroline-5-carboxylate + H2O (R03314). Non-enzymatic.
Step 4: (S)-1-Pyrroline-5-carboxylate => L-Proline. L-Proline + NADP+ <=> (S)-1-Pyrroline-5-carboxylate + NADPH + H+ (R01251, EC 1.5.1.2). Catalysed by pyrroline-5-carboxylate reductase: pycr1a (140464081), pycr3 (140480867).

## Reaction sequence 5
Step 1: L-Serine + L-Homocysteine => L-Cystathionine. L-Serine + L-Homocysteine <=> L-Cystathionine + H2O (R01290, EC 4.2.1.22). Catalysed by cystathionine beta-synthase: 140493987.
Step 2: L-Cystathionine => L-Cysteine. L-Cystathionine + H2O <=> L-Cysteine + Ammonia + 2-Oxobutanoate (R01001, EC 4.4.1.1). Catalysed by cystathionine gamma-lyase: 140479851.

## Reaction sequence 6 (genes listed for only part of it)
Step 1: Glycerone phosphate <=> D-Glyceraldehyde 3-phosphate. Reaction R01015. No gene is listed for this step.
Step 2: D-Glyceraldehyde 3-phosphate <=> 3-Phospho-D-glyceroyl phosphate. Reaction R01061 or R01063. No gene is listed for this step.
Step 3: 3-Phospho-D-glyceroyl phosphate <=> 3-Phospho-D-glycerate. ATP + 3-Phospho-D-glycerate <=> ADP + 3-Phospho-D-glyceroyl phosphate (R01512, EC 2.7.2.3). Catalysed by phosphoglycerate kinase: pgk1 (140495983).
Step 4: 3-Phospho-D-glycerate <=> 2-Phospho-D-glycerate. 2-Phospho-D-glycerate <=> 3-Phospho-D-glycerate (R01518, EC 5.4.2.11). Catalysed by 2,3-bisphosphoglycerate-dependent phosphoglycerate mutase: 140459803, pgam1b (140463356).
Step 5: 2-Phospho-D-glycerate <=> Phosphoenolpyruvate. 2-Phospho-D-glycerate <=> Phosphoenolpyruvate + H2O (R00658, EC 4.2.1.11). Catalysed by enolase 1/2/3: eno1a (140486939), 140492658; enolase 4: eno4 (140463433).
Step 6: Phosphoenolpyruvate => Pyruvate. ATP + Pyruvate <=> ADP + Phosphoenolpyruvate (R00200, EC 2.7.1.40). Catalysed by pyruvate kinase: pkma (140458454).

## Reaction sequence 7 (genes listed for only part of it)
Step 1: 3-Phospho-D-glycerate <=> 3-Phosphonooxypyruvate. 3-Phospho-D-glycerate + NAD+ <=> 3-Phosphonooxypyruvate + NADH + H+ (R01513, EC 1.1.1.95). Catalysed by D-3-phosphoglycerate dehydrogenase / 2-oxoglutarate reductase: phgdh (140482203).
Step 2: 3-Phosphonooxypyruvate <=> O-Phospho-L-serine. Reaction R04173. No gene is listed for this step.
Step 3: O-Phospho-L-serine => L-Serine. O-Phospho-L-serine + H2O <=> L-Serine + Orthophosphate (R00582, EC 3.1.3.3). Catalysed by phosphoserine phosphatase: psph (140491409).

## Further reactions
* 3-Methyl-2-oxobutanoic acid <=> L-Valine. L-Valine + 2-Oxoglutarate <=> 3-Methyl-2-oxobutanoic acid + L-Glutamate (R01214, EC 2.6.1.42). Catalysed by branched-chain amino acid aminotransferase: bcat1 (140466743), 140489436.
* (S)-3-Methyl-2-oxopentanoic acid <=> L-Isoleucine. L-Isoleucine + 2-Oxoglutarate <=> (S)-3-Methyl-2-oxopentanoic acid + L-Glutamate (R02199, EC 2.6.1.42). Catalysed by branched-chain amino acid aminotransferase: bcat1, 140489436.
* L-Homocysteine => L-Methionine. 5-Methyltetrahydrofolate + L-Homocysteine <=> Tetrahydrofolate + L-Methionine (R00946, EC 2.1.1.13). Catalysed by 5-methyltetrahydrofolate--homocysteine methyltransferase: mtr (140482855).
* L-Glutamate => N-Acetyl-L-glutamate. Acetyl-CoA + L-Glutamate <=> CoA + N-Acetyl-L-glutamate (R00259, EC 2.3.1.1). Catalysed by N-acetylglutamate synthase: nags (140465816).
* L-Threonine => 2-Oxobutanoate. L-Threonine <=> 2-Oxobutanoate + Ammonia (R00996, EC 4.3.1.19). Catalysed by threonine dehydratase: 140484595; L-serine/L-threonine ammonia-lyase: sdsl (140487919).
* N-Acetylornithine => L-Ornithine. N-Acetylornithine + H2O <=> Acetate + L-Ornithine (R00669, EC 3.5.1.14). Catalysed by aminoacylase: 140483929.
* Phenylpyruvate => L-Phenylalanine. L-Phenylalanine + 2-Oxoglutarate <=> Phenylpyruvate + L-Glutamate (R00694, EC 2.6.1.1). Catalysed by aspartate aminotransferase, cytoplasmic: 140459611, got1 (140463323); aspartate aminotransferase, mitochondrial: got2a (140453151).
* 3-(4-Hydroxyphenyl)pyruvate => L-Tyrosine. L-Tyrosine + 2-Oxoglutarate <=> 3-(4-Hydroxyphenyl)pyruvate + L-Glutamate (R00734, EC 2.6.1.1). Catalysed by aspartate aminotransferase, cytoplasmic: 140459611, got1; aspartate aminotransferase, mitochondrial: got2a.
* D-Ribose 5-phosphate => 5-Phospho-alpha-D-ribose 1-diphosphate. ATP + D-Ribose 5-phosphate <=> AMP + 5-Phospho-alpha-D-ribose 1-diphosphate (R01049, EC 2.7.6.1). Catalysed by ribose-phosphate pyrophosphokinase: 140486164, prps1b (140495891).
* Pyruvate => Oxaloacetate. ATP + Pyruvate + HCO3- <=> ADP + Orthophosphate + Oxaloacetate (R00344, EC 6.4.1.1). Catalysed by pyruvate carboxylase: 140457003.
* L-Aspartate <=> Oxaloacetate. L-Aspartate + 2-Oxoglutarate <=> Oxaloacetate + L-Glutamate (R00355, EC 2.6.1.1). Catalysed by aspartate aminotransferase, cytoplasmic: 140459611, got1; aspartate aminotransferase, mitochondrial: got2a.
* L-Threonine <=> Glycine. L-Threonine <=> Glycine + Acetaldehyde (R00751, EC 4.1.2.48). Catalysed by threonine aldolase: tha1 (140464061).
* Glycine <=> L-Serine. 5,10-Methylenetetrahydrofolate + Glycine + H2O <=> Tetrahydrofolate + L-Serine (R00945, EC 2.1.2.1). Catalysed by glycine hydroxymethyltransferase: shmt1 (140464322).
* L-Serine => Pyruvate. L-Serine <=> Pyruvate + Ammonia (R00220, EC 4.3.1.17, 4.3.1.19). Catalysed by threonine dehydratase: 140484595; L-serine/L-threonine ammonia-lyase: sdsl.
* (S)-1-Pyrroline-5-carboxylate => L-Proline. L-Proline + NAD+ <=> (S)-1-Pyrroline-5-carboxylate + NADH + H+ (R01248, EC 1.5.1.2). Catalysed by pyrroline-5-carboxylate reductase: pycr1a, pycr3.
* L-Phenylalanine => L-Tyrosine. Tetrahydrobiopterin + L-Phenylalanine + Oxygen <=> Dihydrobiopterin + L-Tyrosine + H2O (R01795, EC 1.14.16.1). Catalysed by phenylalanine-4-hydroxylase: pah (140458039).
* L-Leucine <=> 4-Methyl-2-oxopentanoate. L-Leucine + 2-Oxoglutarate <=> 4-Methyl-2-oxopentanoate + L-Glutamate (R01090, EC 2.6.1.42). Catalysed by branched-chain amino acid aminotransferase: bcat1, 140489436.

The pathway described above: Biosynthesis of amino acids - Chiloscyllium punctatum (brownbanded bambooshark)
KEGG pathway cpun01230
Class: Pathway map

This map presents a modular architecture of the biosynthesis pathways of twenty amino acids, which may be viewed as consisting of the core part and its extensions. The core part is the KEGG module for conversion of three-carbon compounds from glyceraldehyde-3P to pyruvate, together with the pathways around serine and glycine. This KEGG module is the most conserved one in the KEGG MODULE database and is found in almost all the completely sequenced genomes. The extensions are the pathways containing the reaction modules RM001, RM033, RM032, and RM002 for biosynthesis of branched-chain amino acids (left) and basic amino acids (bottom), and the pathways for biosynthesis of histidine and aromatic amino acids (top right). It is interesting to note that the so-called essential amino acids that cannot be synthesized in human and other organisms generally appear in these extensions. Furthermore, the bottom extension of basic amino acids appears to be most divergent containing multiple pathways for lysine biosynthesis and multiple gene sets for arginine biosynthesis.

## Modules complete in this genome
* Urea cycle (M00029)
* Cysteine biosynthesis, homocysteine + serine => cysteine (M00338)
* Citrate cycle, first carbon oxidation, oxaloacetate => 2-oxoglutarate (M00010)
* PRPP biosynthesis, ribose-5P => PRPP (M00005)
* Pentose phosphate pathway, non-oxidative phase, fructose-6P => ribose-5P (M00007)
* Proline biosynthesis, glutamate => proline (M00015)
* Arginine biosynthesis, ornithine => arginine (M00844)
